Transport, Outer Membrane Porin in Escherichia coli (genome 562.54942) (part 2 of 2)
Subsystem of BiGGr 562_54942, a genome-scale metabolic model of Escherichia coli (genome 562.54942). It holds 268 reactions and 9 genes.
The model file names no subsystems; reactions are grouped by the subsystem or pathway that their identifiers have in BiGG, VMH, KEGG or MetaCyc, so a group may be only a fragment of its pathway.

135. N-Acetyl-D-glucosamine transport via diffusion (extracellular to periplasm)
   N-acetyl-D-glucosamine [extracellular space] <=> N-acetyl-D-glucosamine [periplasm]
   Genes: ECAGCDON_00238 or ECAGCDON_00830 or ECAGCDON_01286 or ECAGCDON_02130

136. L-methionine transport via diffusion (extracellular to periplasm)
   L-methionine [extracellular space] <=> L-methionine [periplasm]
   Genes: ECAGCDON_00238 or ECAGCDON_00830 or ECAGCDON_01286 or ECAGCDON_02130

137. mannitol transport via diffusion (extracellular to periplasm)
   D-mannitol [extracellular space] <=> D-mannitol [periplasm]
   Genes: ECAGCDON_01286 or ECAGCDON_02130 or ECAGCDON_00238 or ECAGCDON_00830

138. glucose 6-phosphate transport via diffusion (extracellular to periplasm)
   D-glucopyranose 6-phosphate(2-) [extracellular space] <=> D-glucopyranose 6-phosphate(2-) [periplasm]
   Genes: ECAGCDON_00238 or ECAGCDON_00830 or ECAGCDON_01286 or ECAGCDON_02130

139. sodium transport via diffusion (extracellular to periplasm)
   sodium(1+) [extracellular space] <=> sodium(1+) [periplasm]
   Genes: ECAGCDON_00238 or ECAGCDON_00830 or ECAGCDON_01286 or ECAGCDON_02130

140. molybdate transport via diffusion (extracellular to periplasm)
   molybdate [extracellular space] <=> molybdate [periplasm]
   Genes: ECAGCDON_00238 or ECAGCDON_00830 or ECAGCDON_01286 or ECAGCDON_02130

141. nickel transport via diffusion (extracellular to periplasm)
   nickel(2+) [extracellular space] <=> nickel(2+) [periplasm]
   Genes: ECAGCDON_00238 or ECAGCDON_00830 or ECAGCDON_01286 or ECAGCDON_02130

142. Nicotinic acid transport via diffusion (extracellular to periplasm)
   nicotinate [extracellular space] <=> nicotinate [periplasm]
   Genes: ECAGCDON_00238 or ECAGCDON_00830 or ECAGCDON_01286 or ECAGCDON_02130

143. ammonia transport via diffusion (extracellular to periplasm)
   ammonium [extracellular space] <=> ammonium [periplasm]
   Genes: ECAGCDON_01286 or ECAGCDON_02130 or ECAGCDON_00238 or ECAGCDON_00830

144. hydrogen peroxide transport via diffusion (external)
   hydrogen peroxide [extracellular space] <=> hydrogen peroxide [periplasm]
   Genes: ECAGCDON_00238 or ECAGCDON_00830 or ECAGCDON_01286 or ECAGCDON_02130

145. adenine transport via diffusion (extracellular to periplasm)
   adenine [extracellular space] <=> adenine [periplasm]
   Genes: ECAGCDON_00238 or ECAGCDON_00830 or ECAGCDON_01286 or ECAGCDON_02130

146. arsenite transport via diffusion (extracellular to periplasm)
   arsenite(3-) [extracellular space] <=> arsenite(3-) [periplasm]
   Genes: ECAGCDON_00238 or ECAGCDON_00830 or ECAGCDON_01286 or ECAGCDON_02130

147. agmatine transport via diffusion (extracellular to periplasm)
   agmatinium(2+) [extracellular space] <=> agmatinium(2+) [periplasm]
   Genes: ECAGCDON_00238 or ECAGCDON_00830 or ECAGCDON_01286 or ECAGCDON_02130

148. L-alanine transport via diffusion (extracellular to periplasm)
   L-alanine [extracellular space] <=> L-alanine [periplasm]
   Genes: ECAGCDON_00238 or ECAGCDON_01286 or ECAGCDON_02130 or ECAGCDON_00830

149. beta-alanine transport via diffusion (extracellular to periplasm)
   beta-alanine [extracellular space] <=> beta-alanine [periplasm]
   Genes: ECAGCDON_00238 or ECAGCDON_00830 or ECAGCDON_01286 or ECAGCDON_02130

150. D-Alanine transport via diffusion (extracellular to periplasm)
   D-alanine [extracellular space] <=> D-alanine [periplasm]
   Genes: ECAGCDON_00238 or ECAGCDON_00830 or ECAGCDON_01286 or ECAGCDON_02130

151. 2-O-alpha-mannosyl-D-glycerate transport via diffusion (extracellular to periplasm)
   2-(alpha-D-mannosyl)-D-glycerate [extracellular space] <=> 2-(alpha-D-mannosyl)-D-glycerate [periplasm]
   Genes: ECAGCDON_00238 or ECAGCDON_00830 or ECAGCDON_01286 or ECAGCDON_02130

152. AMP transport via diffusion (extracellular to periplasm)
   adenosine 5'-monophosphate(2-) [extracellular space] <=> adenosine 5'-monophosphate(2-) [periplasm]
   Genes: ECAGCDON_02130 or ECAGCDON_00238 or ECAGCDON_00830 or ECAGCDON_01286

153. D-fructuronate transport via diffusion (extracellular)
   D-fructofuranuronate [extracellular space] <=> D-fructofuranuronate [periplasm]
   Genes: ECAGCDON_00238 or ECAGCDON_00830 or ECAGCDON_01286 or ECAGCDON_02130

154. L-arabinose transport via diffusion (extracellular to periplasm)
   aldehydo-L-arabinose [extracellular space] <=> aldehydo-L-arabinose [periplasm]
   Genes: ECAGCDON_00238 or ECAGCDON_00830 or ECAGCDON_01286 or ECAGCDON_02130

155. L-arginine transport via diffusion (extracellular to periplasm)
   L-argininium(1+) [extracellular space] <=> L-argininium(1+) [periplasm]
   Genes: ECAGCDON_00238 or ECAGCDON_00830 or ECAGCDON_01286 or ECAGCDON_02130

156. L-ascorbate transport via diffusion (extracellular to periplasm)
   L-ascorbic acid [extracellular space] <=> L-ascorbic acid [periplasm]
   Genes: ECAGCDON_00238 or ECAGCDON_00830 or ECAGCDON_01286 or ECAGCDON_02130

157. D-glycerate transport via diffusion (extracellular to periplasm)
   D-glycerate [extracellular space] <=> D-glycerate [periplasm]
   Genes: ECAGCDON_00238 or ECAGCDON_00830 or ECAGCDON_01286 or ECAGCDON_02130

158. Butyrate transport via diffusion (extracellular to periplasm)
   butyrate [extracellular space] <=> butyrate [periplasm]
   Genes: ECAGCDON_00238 or ECAGCDON_00830 or ECAGCDON_01286 or ECAGCDON_02130

159. choline transport via diffusion (extracellular to periplasm)
   choline [extracellular space] <=> choline [periplasm]
   Genes: ECAGCDON_00238 or ECAGCDON_00830 or ECAGCDON_01286 or ECAGCDON_02130

160. S-methyl-L-methionine transport via diffusion (extracellular to periplasm)
   S-methyl-L-methionine [extracellular space] <=> S-methyl-L-methionine [periplasm]
   Genes: ECAGCDON_00238 or ECAGCDON_00830 or ECAGCDON_01286 or ECAGCDON_02130

161. iron (III) transport via diffusion (extracellular to periplasm)
   iron(3+) [extracellular space] <=> iron(3+) [periplasm]
   Genes: ECAGCDON_00238 or ECAGCDON_00830 or ECAGCDON_01286 or ECAGCDON_02130

162. magnesium (Mg+2) transport via diffusion (extracellular to periplasm)
   magnesium(2+) [extracellular space] <=> magnesium(2+) [periplasm]
   Genes: ECAGCDON_00238 or ECAGCDON_00830 or ECAGCDON_01286 or ECAGCDON_02130

163. zinc (Zn+2) transport via diffusion (extracellular to periplasm)
   zinc(2+) [extracellular space] <=> zinc(2+) [periplasm]
   Genes: ECAGCDON_00238 or ECAGCDON_00830 or ECAGCDON_01286 or ECAGCDON_02130

164. cadmium (Cd+2) transport via diffusion (extracellular to periplasm)
   cadmium(2+) [extracellular space] <=> cadmium(2+) [periplasm]
   Genes: ECAGCDON_00238 or ECAGCDON_00830 or ECAGCDON_01286 or ECAGCDON_02130

165. CO2 transport via diffusion (extracellular to periplasm)
   CO2 [extracellular space] <=> CO2 [periplasm]
   Genes: ECAGCDON_00238 or ECAGCDON_00830 or ECAGCDON_01286 or ECAGCDON_02130

166. L-carnitine transport via diffusion (extracellular to periplasm)
   (R)-carnitine [extracellular space] <=> (R)-carnitine [periplasm]
   Genes: ECAGCDON_00238 or ECAGCDON_00830 or ECAGCDON_01286 or ECAGCDON_02130

167. cobalt (Co+2) transport via diffusion (extracellular to periplasm)
   cobalt(2+) [extracellular space] <=> cobalt(2+) [periplasm]
   Genes: ECAGCDON_00238 or ECAGCDON_00830 or ECAGCDON_01286 or ECAGCDON_02130

168. deoxyinosine transport via diffusion (extracellular to periplasm)
   2'-deoxyinosine [extracellular space] <=> 2'-deoxyinosine [periplasm]
   Genes: ECAGCDON_00238 or ECAGCDON_00830 or ECAGCDON_01286 or ECAGCDON_02130

169. dIMP transport via diffusion (extracellular to periplasm)
   2'-deoxyinosine 5'-phosphate(2-) [extracellular space] <=> 2'-deoxyinosine 5'-phosphate(2-) [periplasm]
   Genes: ECAGCDON_00238 or ECAGCDON_00830 or ECAGCDON_01286 or ECAGCDON_02130

170. Dimethyl sulfide transport via diffusion (extracellular to periplasm)
   dimethyl sulfide [extracellular space] <=> dimethyl sulfide [periplasm]
   Genes: ECAGCDON_00238 or ECAGCDON_00830 or ECAGCDON_01286 or ECAGCDON_02130

171. cytosine transport via diffusion (extracellular to periplasm)
   cytosine [extracellular space] <=> cytosine [periplasm]
   Genes: ECAGCDON_00238 or ECAGCDON_00830 or ECAGCDON_01286 or ECAGCDON_02130

172. Cyanate transport via diffusion (extracellular to periplasm)
   cyanate [extracellular space] <=> cyanate [periplasm]
   Genes: ECAGCDON_02130 or ECAGCDON_00238 or ECAGCDON_00830 or ECAGCDON_01286

173. mercury (Hg+2) transport via diffusion (extracellular to periplasm)
   mercury(2+) [extracellular space] <=> mercury(2+) [periplasm]
   Genes: ECAGCDON_00238 or ECAGCDON_00830 or ECAGCDON_01286 or ECAGCDON_02130

174. xanthosine transport via diffusion (extracellular to periplasm)
   xanthosine [extracellular space] <=> xanthosine [periplasm]
   Genes: ECAGCDON_00238 or ECAGCDON_00830 or ECAGCDON_01286 or ECAGCDON_02130

175. L-cysteine transport via diffusion (extracellular to periplasm)
   L-cysteine zwitterion [extracellular space] <=> L-cysteine zwitterion [periplasm]
   Genes: ECAGCDON_00238 or ECAGCDON_00830 or ECAGCDON_01286 or ECAGCDON_02130

176. cytidine transport via diffusion (extracellular to periplasm)
   cytidine [extracellular space] <=> cytidine [periplasm]
   Genes: ECAGCDON_00238 or ECAGCDON_00830 or ECAGCDON_01286 or ECAGCDON_02130

177. Dihydroxyacetone transport via diffusion (extracellular to periplasm)
   dihydroxyacetone [extracellular space] <=> dihydroxyacetone [periplasm]
   Genes: ECAGCDON_00238 or ECAGCDON_00830 or ECAGCDON_01286 or ECAGCDON_02130

178. ethanol transport via diffusion (extracellular to periplasm)
   ethanol [extracellular space] <=> ethanol [periplasm]
   Genes: ECAGCDON_00238 or ECAGCDON_00830 or ECAGCDON_01286 or ECAGCDON_02130

179. Decanoate transport via diffusion (extracellular to periplasm)
   decanoate [extracellular space] <=> decanoate [periplasm]
   Genes: ECAGCDON_00238 or ECAGCDON_00830 or ECAGCDON_01286 or ECAGCDON_02130

180. acetoacetate transport via diffusion (extracellular to periplasm)
   acetoacetate [extracellular space] <=> acetoacetate [periplasm]
   Genes: ECAGCDON_00238 or ECAGCDON_00830 or ECAGCDON_01286 or ECAGCDON_02130

181. deoxyguanosine transport via diffusion (extracellular to periplasm)
   2'-deoxyguanosine [extracellular space] <=> 2'-deoxyguanosine [periplasm]
   Genes: ECAGCDON_00238 or ECAGCDON_00830 or ECAGCDON_01286 or ECAGCDON_02130

182. h2s transport via diffusion (extracellular to periplasm)
   hydrogen sulfide [extracellular space] <=> hydrogen sulfide [periplasm]
   Genes: ECAGCDON_01286 or ECAGCDON_02130 or ECAGCDON_00238 or ECAGCDON_00830

183. tyramine transport via diffusion (extracellular to periplasm)
   tyraminium [extracellular space] <=> tyraminium [periplasm]
   Genes: ECAGCDON_00238 or ECAGCDON_00830 or ECAGCDON_01286 or ECAGCDON_02130

184. CMP transport via diffusion (extracellular to periplasm)
   cytidine 5'-monophosphate(2-) [extracellular space] <=> cytidine 5'-monophosphate(2-) [periplasm]
   Genes: ECAGCDON_00238 or ECAGCDON_00830 or ECAGCDON_01286 or ECAGCDON_02130

185. dUMP transport via diffusion (extracellular to periplasm)
   dUMP(2-) [extracellular space] <=> dUMP(2-) [periplasm]
   Genes: ECAGCDON_00238 or ECAGCDON_00830 or ECAGCDON_01286 or ECAGCDON_02130

186. XMP transport via diffusion (extracellular to periplasm)
   5'-xanthylate(2-) [extracellular space] <=> 5'-xanthylate(2-) [periplasm]
   Genes: ECAGCDON_00238 or ECAGCDON_00830 or ECAGCDON_01286 or ECAGCDON_02130

187. formaldehyde transport via diffusion (extracellular to periplasm)
   formaldehyde [extracellular space] <=> formaldehyde [periplasm]
   Genes: ECAGCDON_00238 or ECAGCDON_00830 or ECAGCDON_01286 or ECAGCDON_02130

188. copper (Cu+2) transport via diffusion (extracellular to periplasm)
   copper(2+) [extracellular space] <=> copper(2+) [periplasm]
   Genes: ECAGCDON_01286 or ECAGCDON_02130 or ECAGCDON_00238 or ECAGCDON_00830

189. chloride (Cl-1) transport via diffusion (extracellular to periplasm)
   chloride [extracellular space] <=> chloride [periplasm]
   Genes: ECAGCDON_00238 or ECAGCDON_00830 or ECAGCDON_01286 or ECAGCDON_02130

190. D-cysteine transport via diffusion (extracellular to periplasm)
   D-cysteine zwitterion [extracellular space] <=> D-cysteine zwitterion [periplasm]
   Genes: ECAGCDON_00238 or ECAGCDON_00830 or ECAGCDON_01286 or ECAGCDON_02130

191. GMP transport via diffusion (extracellular to periplasm)
   guanosine 5'-monophosphate(2-) [extracellular space] <=> guanosine 5'-monophosphate(2-) [periplasm]
   Genes: ECAGCDON_02130 or ECAGCDON_00238 or ECAGCDON_00830 or ECAGCDON_01286

192. IMP transport via diffusion (extracellular to periplasm)
   IMP(2-) [extracellular space] <=> IMP(2-) [periplasm]
   Genes: ECAGCDON_00238 or ECAGCDON_00830 or ECAGCDON_01286 or ECAGCDON_02130

193. glycero-3-phospho-1-inositol transport via diffusion (extracellular to periplasm)
   1-(sn-glycero-3-O-phosphonato)-1D-myo-inositol [extracellular space] <=> 1-(sn-glycero-3-O-phosphonato)-1D-myo-inositol [periplasm]
   Genes: ECAGCDON_00238 or ECAGCDON_00830 or ECAGCDON_01286 or ECAGCDON_02130

194. glycerophoglycerol transport via diffusion (extracellular to periplasm)
   sn-glycero-3-phosphoglycerol(1-) [extracellular space] <=> sn-glycero-3-phosphoglycerol(1-) [periplasm]
   Genes: ECAGCDON_00238 or ECAGCDON_00830 or ECAGCDON_01286 or ECAGCDON_02130

195. glycero-3-phosphoethanolamine transport via diffusion (extracellular to periplasm)
   glycerophosphatidylethanolamine [extracellular space] <=> glycerophosphatidylethanolamine [periplasm]
   Genes: ECAGCDON_00830 or ECAGCDON_01286 or ECAGCDON_02130 or ECAGCDON_00238

196. glycero-3-phosphocholine transport via diffusion (extracellular to periplasm)
   choline alfoscerate [extracellular space] <=> choline alfoscerate [periplasm]
   Genes: ECAGCDON_00238 or ECAGCDON_00830 or ECAGCDON_01286 or ECAGCDON_02130

197. UMP transport via diffusion (extracellular to periplasm)
   uridine 5'-monophosphate(2-) [extracellular space] <=> uridine 5'-monophosphate(2-) [periplasm]
   Genes: ECAGCDON_00830 or ECAGCDON_01286 or ECAGCDON_02130 or ECAGCDON_00238

198. D-glucose 1-phosphate transport via diffusion
   D-glucopyranose 1-phosphate(2-) [extracellular space] <=> D-glucopyranose 1-phosphate(2-) [periplasm]
   Genes: ECAGCDON_00238 or ECAGCDON_00830 or ECAGCDON_01286 or ECAGCDON_02130

199. shikimate transport via diffusion (extracellular to periplasm)
   shikimate [extracellular space] <=> shikimate [periplasm]
   Genes: ECAGCDON_00238 or ECAGCDON_00830 or ECAGCDON_01286 or ECAGCDON_02130

200. Manganese (Mn+2) transport via diffusion (extracellular to periplasm)
   manganese(2+) [extracellular space] <=> manganese(2+) [periplasm]
   Genes: ECAGCDON_00238 or ECAGCDON_00830 or ECAGCDON_01286 or ECAGCDON_02130

201. D-galactose 1-phosphate transport via diffusion (extracellular to periplasm)
   alpha-D-galactose 1-phosphate(2-) [extracellular space] <=> alpha-D-galactose 1-phosphate(2-) [periplasm]
   Genes: ECAGCDON_00238 or ECAGCDON_00830 or ECAGCDON_01286 or ECAGCDON_02130

202. superoxide anion transport via diffusion (extracellular to periplasm)
   superoxide [extracellular space] <=> superoxide [periplasm]
   Genes: ECAGCDON_01286 or ECAGCDON_02130 or ECAGCDON_00238 or ECAGCDON_00830

203. L-homoserine transport via diffusion (extracellular to periplasm)
   L-homoserine [extracellular space] <=> L-homoserine [periplasm]
   Genes: ECAGCDON_00238 or ECAGCDON_00830 or ECAGCDON_01286 or ECAGCDON_02130

204. SO2 transport via diffusion (extracellular to periplasm)
   sulfur dioxide [extracellular space] <=> sulfur dioxide [periplasm]
   Genes: ECAGCDON_00238 or ECAGCDON_00830 or ECAGCDON_01286 or ECAGCDON_02130

205. dAMP transport via diffusion (extracellular to periplasm)
   2'-deoxyadenosine 5'-monophosphate(2-) [extracellular space] <=> 2'-deoxyadenosine 5'-monophosphate(2-) [periplasm]
   Genes: ECAGCDON_00238 or ECAGCDON_00830 or ECAGCDON_01286 or ECAGCDON_02130

206. dCMP transport via diffusion (extracellular to periplasm)
   2'-deoxycytosine 5'-monophosphate(2-) [extracellular space] <=> 2'-deoxycytosine 5'-monophosphate(2-) [periplasm]
   Genes: ECAGCDON_00238 or ECAGCDON_00830 or ECAGCDON_01286 or ECAGCDON_02130

207. dGMP transport via diffusion (extracellular to periplasm)
   2'-deoxyguanosine 5'-monophosphate(2-) [extracellular space] <=> 2'-deoxyguanosine 5'-monophosphate(2-) [periplasm]
   Genes: ECAGCDON_00238 or ECAGCDON_00830 or ECAGCDON_01286 or ECAGCDON_02130

208. dTMP transport via diffusion (extracellular to periplasm)
   dTMP(2-) [extracellular space] <=> dTMP(2-) [periplasm]
   Genes: ECAGCDON_00238 or ECAGCDON_00830 or ECAGCDON_01286 or ECAGCDON_02130

209. O-Acetyl-L-serine transport via diffusion (extracellular to periplasm)
   O-acetyl-L-serine [extracellular space] <=> O-acetyl-L-serine [periplasm]
   Genes: ECAGCDON_01286 or ECAGCDON_02130 or ECAGCDON_00238 or ECAGCDON_00830

210. D-alanyl-D-alanine (DalaDala) transport via diffusion (extracellular to periplasm)
   D-alanyl-D-alanine zwitterion [extracellular space] <=> D-alanyl-D-alanine zwitterion [periplasm]
   Genes: ECAGCDON_00238 or ECAGCDON_00830 or ECAGCDON_01286 or ECAGCDON_02130

211. Malate transport via diffusion (extracellular to periplasm)
   (S)-malate(2-) [extracellular space] <=> (S)-malate(2-) [periplasm]
   Genes: ECAGCDON_00238 or ECAGCDON_00830 or ECAGCDON_01286 or ECAGCDON_02130

212. nitrate transport via diffusion (extracellular to periplasm)
   nitrate [extracellular space] <=> nitrate [periplasm]
   Genes: ECAGCDON_01286 or ECAGCDON_00238 or ECAGCDON_00830 or ECAGCDON_02130

213. ribose transport via diffusion (extracellular to periplasm)
   D-ribofuranose [extracellular space] <=> D-ribofuranose [periplasm]
   Genes: ECAGCDON_00238 or ECAGCDON_00830 or ECAGCDON_01286 or ECAGCDON_02130

214. Thiamine transport via diffusion (extracellular to periplasm)
   thiamine(1+) [extracellular space] <=> thiamine(1+) [periplasm]
   Genes: ECAGCDON_00238 or ECAGCDON_00830 or ECAGCDON_01286 or ECAGCDON_02130

215. L-xylulose transport via diffusion (extracellular to periplasm)
   L-xylulose [extracellular space] <=> L-xylulose [periplasm]
   Genes: ECAGCDON_00238 or ECAGCDON_00830 or ECAGCDON_01286 or ECAGCDON_02130

216. Allose transport via diffusion (extracellular to periplasm)
   aldehydo-D-allose [extracellular space] <=> aldehydo-D-allose [periplasm]
   Genes: ECAGCDON_00830 or ECAGCDON_00238 or ECAGCDON_01286 or ECAGCDON_02130

217. dihydroxyphenylacetaldehyde transport via diffusion (extracellular to periplasm)
   3,4-dihydroxyphenylacetaldehyde [extracellular space] <=> 3,4-dihydroxyphenylacetaldehyde [periplasm]
   Genes: ECAGCDON_00238 or ECAGCDON_00830 or ECAGCDON_01286 or ECAGCDON_02130

218. L-proline transport via diffusion (extracellular to periplasm)
   L-proline [extracellular space] <=> L-proline [periplasm]
   Genes: ECAGCDON_01286 or ECAGCDON_02130 or ECAGCDON_00238 or ECAGCDON_00830

219. guanosine transport via diffusion (extracellular to periplasm)
   guanosine [extracellular space] <=> guanosine [periplasm]
   Genes: ECAGCDON_00238 or ECAGCDON_00830 or ECAGCDON_01286 or ECAGCDON_02130

220. D-sorbitol transport via diffusion (extracellular to periplasm)
   D-glucitol [extracellular space] <=> D-glucitol [periplasm]
   Genes: ECAGCDON_00238 or ECAGCDON_00830 or ECAGCDON_01286 or ECAGCDON_02130

221. formate transport via diffusion (extracellular to periplasm)
   formate [extracellular space] <=> formate [periplasm]
   Genes: ECAGCDON_00238 or ECAGCDON_00830 or ECAGCDON_01286 or ECAGCDON_02130

222. alpha-ketoglutarate transport via diffusion (extracellular to periplasm)
   2-oxoglutarate(2-) [extracellular space] <=> 2-oxoglutarate(2-) [periplasm]
   Genes: ECAGCDON_00238 or ECAGCDON_00830 or ECAGCDON_01286 or ECAGCDON_02130

223. allantoin transport via diffusion (extracellular to periplasm)
   1-(5-hydroxy-2-oxo-2,3-dihydroimidazol-4-yl)urea [extracellular space] <=> 1-(5-hydroxy-2-oxo-2,3-dihydroimidazol-4-yl)urea [periplasm]
   Genes: ECAGCDON_00238 or ECAGCDON_00830 or ECAGCDON_01286 or ECAGCDON_02130

224. L-asparagine transport via diffusion (extracellular to periplasm)
   L-asparagine [extracellular space] <=> L-asparagine [periplasm]
   Genes: ECAGCDON_00238 or ECAGCDON_00830 or ECAGCDON_01286 or ECAGCDON_02130

225. propanal transport via diffusion (extracellular to periplasm)
   propanal [extracellular space] <=> propanal [periplasm]
   Genes: ECAGCDON_00238 or ECAGCDON_00830 or ECAGCDON_01286 or ECAGCDON_02130

226. calcium (Ca+2) transport via diffusion (extracellular to periplasm), EC 3.6.3.8
   calcium(2+) [extracellular space] <=> calcium(2+) [periplasm]
   Genes: ECAGCDON_00238 or ECAGCDON_00830 or ECAGCDON_01286 or ECAGCDON_02130

227. copper (Cu+1) transport via diffusion (extracellular to periplasm)
   copper(1+) [extracellular space] <=> copper(1+) [periplasm]
   Genes: ECAGCDON_00238 or ECAGCDON_00830 or ECAGCDON_01286 or ECAGCDON_02130

228. (R)-Propane-1,2-diol transport via diffusion (extracellular to periplasm)
   (R)-propane-1,2-diol [extracellular space] <=> (R)-propane-1,2-diol [periplasm]
   Genes: ECAGCDON_00238 or ECAGCDON_00830 or ECAGCDON_01286 or ECAGCDON_02130

229. L-Prolinylglycine transport via diffusion (extracellular to periplasm)
   L-prolinylglycine zwitterion [extracellular space] <=> L-prolinylglycine zwitterion [periplasm]
   Genes: ECAGCDON_00238 or ECAGCDON_00830 or ECAGCDON_01286 or ECAGCDON_02130

230. fructose 6-phosphate transport via diffusion (extracellular to periplasm)
   beta-D-fructofuranose 6-phosphate(2-) [extracellular space] <=> beta-D-fructofuranose 6-phosphate(2-) [periplasm]
   Genes: ECAGCDON_00238 or ECAGCDON_00830 or ECAGCDON_01286 or ECAGCDON_02130

231. D-glucosamine 6-phosphate transport via diffusion (extracellular to periplasm)
   alpha-D-glucosamine 6-phosphate(1-) [extracellular space] <=> alpha-D-glucosamine 6-phosphate(1-) [periplasm]
   Genes: ECAGCDON_00238 or ECAGCDON_00830 or ECAGCDON_01286 or ECAGCDON_02130

232. L-Cysteinylglycine transport via diffusion (extracellular to periplasm)
   L-cysteinylglycine zwitterion [extracellular space] <=> L-cysteinylglycine zwitterion [periplasm]
   Genes: ECAGCDON_00238 or ECAGCDON_00830 or ECAGCDON_01286 or ECAGCDON_02130

233. glutathione (ox) transport via diffusion (extracellular to periplasm)
   glutathione disulfide(2-) [extracellular space] <=> glutathione disulfide(2-) [periplasm]
   Genes: ECAGCDON_00238 or ECAGCDON_00830 or ECAGCDON_01286 or ECAGCDON_02130

234. glutathione transport via diffusion (extracellular to periplasm)
   glutathionate(1-) [extracellular space] <=> glutathionate(1-) [periplasm]
   Genes: ECAGCDON_00238 or ECAGCDON_00830 or ECAGCDON_01286 or ECAGCDON_02130

235. L-galactonate transport via diffusion (extracellular to periplasm)
   L-galactonate [extracellular space] <=> L-galactonate [periplasm]
   Genes: ECAGCDON_02130 or ECAGCDON_01286 or ECAGCDON_00830 or ECAGCDON_00238

236. D-Malate transport via diffusion (extracellular to periplasm)
   (R)-malate(2-) [extracellular space] <=> (R)-malate(2-) [periplasm]
   Genes: ECAGCDON_01286 or ECAGCDON_02130 or ECAGCDON_00238 or ECAGCDON_00830

237. Orotate transport via diffusion (extracellular to periplasm)
   orotate [extracellular space] <=> orotate [periplasm]
   Genes: ECAGCDON_01286 or ECAGCDON_00830 or ECAGCDON_02130 or ECAGCDON_00238

238. 5-Dehydro-D-gluconate transport via diffusion (extracellular to periplasm)
   5-dehydro-D-gluconate [extracellular space] <=> 5-dehydro-D-gluconate [periplasm]
   Genes: ECAGCDON_01286 or ECAGCDON_00238 or ECAGCDON_00830 or ECAGCDON_02130

239. tungstate transport via diffusion (extracellular to periplasm)
   tungstate [extracellular space] <=> tungstate [periplasm]
   Genes: ECAGCDON_00830 or ECAGCDON_02130 or ECAGCDON_01286 or ECAGCDON_00238

240. 5-Methylthio-D-ribose transport via proton diffusion (extracellular to periplasm)
   S-methyl-5-thio-D-ribofuranose [extracellular space] <=> S-methyl-5-thio-D-ribofuranose [periplasm]
   Genes: ECAGCDON_01286 or ECAGCDON_00830 or ECAGCDON_02130 or ECAGCDON_00238

241. propionate transport via diffusion
   propionate [extracellular space] <=> propionate [periplasm]
   Genes: ECAGCDON_00238 or ECAGCDON_01286 or ECAGCDON_00830 or ECAGCDON_02130

242. psicoselysine transporter via diffusion (extracellular)
   psicosyllysine(1+) [extracellular space] <=> psicosyllysine(1+) [periplasm]
   Genes: ECAGCDON_00830 or ECAGCDON_02130 or ECAGCDON_01286 or ECAGCDON_00238

243. thymine transport via diffusion (extracellular to periplasm)
   thymine [extracellular space] <=> thymine [periplasm]
   Genes: ECAGCDON_00238 or ECAGCDON_01286 or ECAGCDON_02130 or ECAGCDON_00830

244. L-alanyl-D-glutamate transport via diffusion (extracellular to periplasm)
   L-alanyl-D-glutamate(1-) [extracellular space] <=> L-alanyl-D-glutamate(1-) [periplasm]
   Genes: ECAGCDON_02130 or ECAGCDON_01286 or ECAGCDON_00238 or ECAGCDON_00830

245. 3-hydroxypropionate transport via diffusion (extracellular to periplasm)
   3-hydroxypropionate [extracellular space] <=> 3-hydroxypropionate [periplasm]
   Genes: ECAGCDON_01286 or ECAGCDON_00830 or ECAGCDON_02130 or ECAGCDON_00238

246. Minocycline transport via diffusion (extracellular to periplasm)
   minocycline zwitterion [extracellular space] <=> minocycline zwitterion [periplasm]
   Genes: ECAGCDON_01286 or ECAGCDON_00238 or ECAGCDON_00830 or ECAGCDON_02130

247. Doxorubicin transport via diffusion (extracellular to periplasm)
   doxorubicin [extracellular space] <=> doxorubicin [periplasm]
   Genes: ECAGCDON_00830 or ECAGCDON_02130 or ECAGCDON_01286 or ECAGCDON_00238

248. selenate transport via diffusion (extracellular to periplasm)
   selenate [extracellular space] <=> selenate [periplasm]
   Genes: ECAGCDON_01286 or ECAGCDON_00830 or ECAGCDON_02130 or ECAGCDON_00238

249. Methanol transport via diffusion (extracellular to periplasm)
   methanol [extracellular space] <=> methanol [periplasm]
   Genes: ECAGCDON_00830 or ECAGCDON_01286 or ECAGCDON_02130 or ECAGCDON_00238

250. Tetracycline transport via diffusion (extracellular to periplasm)
   tetracycline zwitterion [extracellular space] <=> tetracycline zwitterion [periplasm]
   Genes: ECAGCDON_00830 or ECAGCDON_00238 or ECAGCDON_01286 or ECAGCDON_02130

251. Chloramphenicol transport via diffusion (extracellular to periplasm)
   chloramphenicol [extracellular space] <=> chloramphenicol [periplasm]
   Genes: ECAGCDON_02130 or ECAGCDON_00830 or ECAGCDON_01286 or ECAGCDON_00238

252. L-alanyl-L-glutamate transport via diffusion (extracellular to periplasm)
   L-alanyl-L-glutamate(1-) [extracellular space] <=> L-alanyl-L-glutamate(1-) [periplasm]
   Genes: ECAGCDON_01286 or ECAGCDON_00238 or ECAGCDON_00830 or ECAGCDON_02130

253. selenite transport via diffusion (extracellular to periplasm)
   selenite(2-) [extracellular space] <=> selenite(2-) [periplasm]
   Genes: ECAGCDON_01286 or ECAGCDON_00830 or ECAGCDON_02130 or ECAGCDON_00238

254. D-tartrate transport via diffusion (extracellular to periplasm)
   D-tartrate(2-) [extracellular space] <=> D-tartrate(2-) [periplasm]
   Genes: ECAGCDON_01286 or ECAGCDON_02130 or ECAGCDON_00238 or ECAGCDON_00830

255. Biotin transport via diffusion (extracellular to periplasm)
   biotinate [extracellular space] <=> biotinate [periplasm]
   Genes: ECAGCDON_02130 or ECAGCDON_01286 or ECAGCDON_00238 or ECAGCDON_00830

256. arbutin transport via diffusion (extracellular to periplasm)
   hydroquinone O-beta-D-glucopyranoside [extracellular space] => hydroquinone O-beta-D-glucopyranoside [periplasm]
   Genes: ECAGCDON_02130 or ECAGCDON_00830 or ECAGCDON_01286 or ECAGCDON_00238

257. pyridoxal transport via diffusion (extracellular)
   pyridoxal [extracellular space] <=> pyridoxal [periplasm]
   Genes: ECAGCDON_02130 or ECAGCDON_00830 or ECAGCDON_01286 or ECAGCDON_00238

258. pyridoxine transport via diffusion (extracellular)
   pyridoxine [extracellular space] <=> pyridoxine [periplasm]
   Genes: ECAGCDON_02130 or ECAGCDON_00830 or ECAGCDON_01286 or ECAGCDON_00238

259. D-xylonate transport via diffusion (extracellular)
   D-xylonate [extracellular space] <=> D-xylonate [periplasm]
   Genes: ECAGCDON_01286 or ECAGCDON_00830 or ECAGCDON_02130

260. pyridoxamine transport via diffusion (extracellular)
   pyridoxaminium(1+) [extracellular space] <=> pyridoxaminium(1+) [periplasm]
   Genes: ECAGCDON_02130 or ECAGCDON_00830 or ECAGCDON_01286 or ECAGCDON_00238

261. Pseudouridine transport via diffusion (extracellular to periplasm)
   pseudouridine [extracellular space] <=> pseudouridine [periplasm]
   Genes: ECAGCDON_00830 or ECAGCDON_01286 or ECAGCDON_02130 or ECAGCDON_00238

262. chitobiose transport via diffusion (extracellular to periplasm)
   N,N'-diacetylchitobiose [extracellular space] <=> N,N'-diacetylchitobiose [periplasm]
   Genes: ECAGCDON_02130 or ECAGCDON_00830 or ECAGCDON_01286 or ECAGCDON_00238 or ECAGCDON_00581

263. D-carnitine transport via diffusion (extracellular to periplasm)
   (S)-carnitine [extracellular space] <=> (S)-carnitine [periplasm]
   Genes: ECAGCDON_01286 or ECAGCDON_02130 or ECAGCDON_00238 or ECAGCDON_00830

264. Cellobiose transport via diffusion (extracellular to periplasm)
   cellobiose [extracellular space] <=> cellobiose [periplasm]
   Genes: ECAGCDON_00238 or ECAGCDON_01286 or ECAGCDON_00830 or ECAGCDON_02130

265. uric acid transport
   7H-purine-2,6,8-triol [extracellular space] <=> 7H-purine-2,6,8-triol [periplasm]
   Genes: ECAGCDON_02130 or ECAGCDON_00238 or ECAGCDON_00830 or ECAGCDON_01286

266. Fluoride transport via diffusion
   fluoride [periplasm] <=> fluoride [extracellular space]
   Genes: ECAGCDON_00238 or ECAGCDON_00830 or ECAGCDON_02130 or ECAGCDON_01286

267. L cystine transport via diffusion extracellular to periplasm
   L-cystine [extracellular space] <=> L-cystine [periplasm]
   Genes: ECAGCDON_00830 or ECAGCDON_00238 or ECAGCDON_01286 or ECAGCDON_02130

268. Quinate transport via diffusion (extracellular to periplasm)
   (-)-quinic acid [extracellular space] <=> (-)-quinic acid [periplasm]
   Genes: ECAGCDON_02130 or ECAGCDON_01286 or ECAGCDON_00238 or ECAGCDON_00830